Membrane Lipid Metabolism in an organism or community that the file does not name
Subsystem of panmodel (Chrats-Melkonian/mi_cheese), a genome-scale metabolic model of an organism or community that the file does not name. It holds 3 reactions and 8 genes.
The model file names no subsystems; reactions are grouped by the subsystem or pathway that their identifiers have in BiGG, VMH, KEGG or MetaCyc, so a group may be only a fragment of its pathway.

1. Acetyl-CoA C-acetyltransferase, EC 2.3.1.9
   2 Acetyl-CoA <=> Acetoacetyl-CoA + CoA  (cytosol)
   Genes: OG384

2. Acetyl-CoA carboxylase, EC 6.4.1.2
   Acetyl-CoA + ATP C10H12N5O13P3 + Bicarbonate => ADP C10H12N5O10P2 + H+ + Malonyl CoA C24H33N7O19P3S + Phosphate  (cytosol)
   Genes: (OG1525 and OG1529 and OG1530 and OG200 and OG687) or (OG1525 and OG1529 and OG1530 and OG437 and OG687)

3. Acetyl-CoA ACP transacylase, EC 2.3.1.-, 2.3.1.179, 2.3.1.180
   Acyl carrier protein + Acetyl-CoA <=> Acetyl-ACP + CoA  (cytosol)
   Genes: OG682

Genes: OG384, OG1525, OG1529, OG1530, OG200, OG687, OG437, OG682